EMBL GEMs Scardovia inopinata JCM 12537: Alanine and Aspartate Metabolism
Organism: Scardovia inopinata JCM 12537
4 reactions and 5 genes.
The model file names no subsystems; reactions are grouped by the subsystem or pathway that their identifiers have in BiGG, VMH, KEGG or MetaCyc, so a group may be only a fragment of its pathway.

reaction | equation | compartment | EC | gene rule | PMID
ALAR: Alanine racemase | L-Alanine ⇌ D-Alanine | cytosol | 5.1.1.1 | WP_006293366.1 | -
ALATA_L: L-alanine transaminase | 2-Oxoglutarate + L-Alanine ⇌ L-Glutamate + Pyruvate | cytosol | 2.6.1.2 | WP_040591400.1 or WP_081442819.1 | -
ASPTA: Aspartate transaminase | 2-Oxoglutarate + L-Aspartate ⇌ L-Glutamate + Oxaloacetate | cytosol | 2.6.1.1 | WP_006293659.1 or WP_040591400.1 | -
ASNS1: Asparagine synthase (glutamine-hydrolysing) | L-Aspartate + ATP + L-Glutamine + H2O → AMP + L-Asparagine + L-Glutamate + H+ + Diphosphate | cytosol | 6.3.5.4 | WP_006293382.1 | -